Fatty acid elongation in Parabacteroides distasonis (strain ATCC 8503 / DSM 20701 / NCTC 11152)
Subsystem of Path2Models BMID000000140276, a genome-scale metabolic model of Parabacteroides distasonis (strain ATCC 8503 / DSM 20701 / NCTC 11152). It holds 1 reaction and 4 genes.
The model assigns no subsystems; reactions are grouped by the KEGG pathway of their KEGG reaction, so a group may be only a fragment of its pathway. Arrows are two-way because the pipeline did not curate directions.

reaction | equation | compartment | EC | gene rule | PMID
Palmitoyl-CoA hydrolase | H2O + palmitoyl-CoA <=> H(+) + palmitate + CoA | intracellular | 3.1.2.2, 3.1.2.22 | BDI_0051 or BDI_0527 or BDI_0615 or BDI_2754 | -

Genes: BDI_0051, BDI_0527, BDI_0615, BDI_2754